562.0 (lanl/friendlyNets): L-idonate degradation
Organism: Escherichia coli
3 reactions and 2 genes.
The model file names no subsystems; reactions are grouped by the subsystem or pathway that their identifiers have in BiGG, VMH, KEGG or MetaCyc, so a group may be only a fragment of its pathway.

1. D-Gluconate:NADP+ 5-oxidoreductase, EC 1.1.1.69
   NADP + GLCN ⇌ 5-Dehydrogluconate + NADPH + H+  (cytosol)
   Genes: MCZ6947900.1

2. L-Idonate:NADP oxidoreductase, EC 1.1.1.128, 1.1.1.264
   NADP + L-Idonate ⇌ NADPH + H+ + 5-Dehydrogluconate  (cytosol)
   Genes: MCZ6947901.1

3. L-Idonate:NAD oxidoreductase, EC 1.1.1.264, 1.1.1.366
   NAD + L-Idonate ⇌ NADH + H+ + 5-Dehydrogluconate  (cytosol)
   Genes: MCZ6947901.1

Genes: MCZ6947900.1, MCZ6947901.1